AGORA 1.03 Brevibacillus agri BAB-2500: Tryptophan metabolism
Organism: Brevibacillus agri BAB-2500
14 reactions and 21 genes.

- 2 Acetyl-CoA <-> Acetoacetyl-CoA + CoA in the cytosol. Acetyl Coenzyme A C-Acetyltransferase (EC 2.3.1.9), encoded by ((g.25856.CDS.448)) or ((g.25856.CDS.4777 or g.25856.CDS.838 or g.25856.CDS.2303 or g.25856.CDS.2422 or g.25856.CDS.766 or g.25856.CDS.1367)) or ((g.25856.CDS.766 or g.25856.CDS.1367 or g.25856.CDS.2303 or g.25856.CDS.2422 or g.25856.CDS.4777 or g.25856.CDS.838)).
- chorismate + L-glutamine -> anthranilate + L-glutamate(1-) + H+ + pyruvate in the cytosol. anthranilate synthase (EC 4.1.3.27), encoded by 1246477.3.peg.2610 or 1246477.3.peg.3924.
- anthranilate + 5-Phospho-alpha-D-ribose 1-diphosphate -> Diphosphate + N-(5-Phospho-D-ribosyl)anthranilate in the cytosol. anthranilate phosphoribosyltransferase (EC 2.4.2.18), encoded by 1246477.3.peg.2609.
- N-(5-Phospho-D-ribosyl)anthranilate <-> 1-(2-Carboxyphenylamino)-1-deoxy-D-ribulose 5-phosphate in the cytosol. phosphoribosylanthranilate isomerase (EC 5.3.1.24), encoded by 1246477.3.peg.2607.
- 1-(2-Carboxyphenylamino)-1-deoxy-D-ribulose 5-phosphate + H+ -> C-(3-Indolyl)-glycerol 3-phosphate + CO2 + H2O in the cytosol. indole-3-glycerol-phosphate synthase (EC 4.1.1.48), encoded by 1246477.3.peg.2608.
- C-(3-Indolyl)-glycerol 3-phosphate + L-serine -> Glyceraldehyde 3-phosphate + H2O + L-tryptophan in the cytosol. tryptophan synthase (indoleglycerol phosphate) (EC 4.2.1.20), encoded by 1246477.3.peg.2605 or 1246477.3.peg.2606 or 1246477.3.peg.912.
- O2 + L-tryptophan <-> CO2 + H2O + Indole-3-acetamide in the cytosol. Tryptophan 2-monooxygenase, encoded by g.25856.CDS.1234.
- O2 + L-tryptophan -> N-formyl-L-kynurenine in the cytosol. L-Tryptophan:Oxygen 2, 3-Oxidoreductase (Decyclizing) (EC 1.13.11.11, 1.13.11.52), encoded by ((g.25856.CDS.1190)) or ((g.25856.CDS.1190)).
- N-formyl-L-kynurenine + H2O -> L-kynurenine + Formate + H+ in the cytosol. N-Formyl-L-Kynurenine Amidohydrolase (EC 3.5.1.9), encoded by g.25856.CDS.1960.
- 2-Oxoglutarate + L-tryptophan <-> L-glutamate(1-) + Indolepyruvate in the cytosol. tryptophan transaminase (EC 2.6.1.27), encoded by 1246477.3.peg.942 or 1246477.3.peg.2604.
- C-(3-Indolyl)-glycerol 3-phosphate -> Glyceraldehyde 3-phosphate + Indole in the cytosol. tryptophan synthase (indoleglycerol phosphate) (EC 4.1.2.8, 4.2.1.20), encoded by 1246477.3.peg.2605 or 1246477.3.peg.2606 or 1246477.3.peg.912.
- Indole + L-serine -> H2O + L-tryptophan in the cytosol. tryptophan synthase (indole) (EC 4.2.1.122, 4.2.1.20), encoded by 1246477.3.peg.2605 or 1246477.3.peg.2606 or 1246477.3.peg.912.
- chorismate + Ammonium -> anthranilate + H2O + H+ + pyruvate in the cytosol. anthranilate synthase 2 (EC 4.1.3.27), encoded by 1246477.3.peg.2610 or 1246477.3.peg.3924.
- H2O + 3-hydroxy-L-kynurenine -> 3-hydroxyanthranilate + L-alanine in the cytosol. 3-Hydroxy-L-Kynurenine Hydrolase (EC 3.7.1.3), encoded by g.25856.CDS.1671.